Cardiolipin Biosynthesis CL(20:3(11Z,14Z,17Z)/14:0/22:5(4Z,7Z,10Z,13Z,16Z)/18:4(6Z,9Z,12Z,15Z)) (SMP0672153)

Organism: Rattus norvegicus
Category: Metabolite Pathway / Metabolic

Description:
Cardiolipin (CL) is an important component of the inner mitochondrial membrane where it constitutes about 20% of the total lipid composition. It is essential for the optimal function of numerous enzymes that are involved in mitochondrial energy metabolism (Wikipedia). Cardiolipin biosynthesis occurs mainly in the mitochondria, but there also exists an alternative synthesis route for CDP-diacylglycerol that takes place in the endoplasmic reticulum. This second route may supplement this pathway. All membrane-localized enzymes are coloured dark green in the image. First, dihydroxyacetone phosphate (or glycerone phosphate) from glycolysis is used by the cytosolic enzyme glycerol-3-phosphate dehydrogenase [NAD(+)] to synthesize sn-glycerol 3-phosphate. Second, the mitochondrial outer membrane enzyme glycerol-3-phosphate acyltransferase esterifies an acyl-group to the sn-1 position of sn-glycerol 3-phosphate to form 1-acyl-sn-glycerol 3-phosphate (lysophosphatidic acid or LPA). Third, the enzyme 1-acyl-sn-glycerol-3-phosphate acyltransferase converts LPA into phosphatidic acid (PA or 1,2-diacyl-sn-glycerol 3-phosphate) by esterifying an acyl-group to the sn-2 position of the glycerol backbone. PA is then transferred to the inner mitochondrial membrane to continue cardiolipin synthesis. Fourth, magnesium-dependent phosphatidate cytidylyltransferase catalyzes the conversion of PA into CDP-diacylglycerol. Fifth, CDP-diacylglycerol--glycerol-3-phosphate 3-phosphatidyltransferase synthesizes phosphatidylglycerophosphate (PGP). Sixth, phosphatidylglycerophosphatase and protein-tyrosine phosphatase dephosphorylates PGP to form phosphatidylglycerol (PG). Last, cardiolipin synthase catalyzes the synthesis of cardiolipin by transferring a phosphatidyl group from a second CDP-diacylglycerol to PG. It requires a divalent metal cation cofactor.

References:
PMID 15057822, PMID 22673903, PMID 15489334, PMID 15632090